Coxiella_burnetii_RSA_493_SEED_model (dengxiao01/model_contorl): Transport, chloroplast
Organism: Coxiella burnetii RSA 493
2 reactions and 1 gene.
The model file names no subsystems; reactions are grouped by the subsystem or pathway that their identifiers have in BiGG, VMH, KEGG or MetaCyc, so a group may be only a fragment of its pathway.

1. mnxr101803c2c3
   PMF [extracellular region] + Na(+) [cytoplasm] ⇌ PMF [cytoplasm] + Na(+) [extracellular region]
   Genes: peg.1197

Boundary reactions, extracellular region, both ways: L-methionine.